One subsystem of EMBL GEMs Ralstonia pickettii 12J, a genome-scale metabolic model of Ralstonia pickettii 12J: 12 reactions and 17 genes.
The model file names no subsystems; reactions are grouped by the subsystem or pathway that their identifiers have in BiGG, VMH, KEGG or MetaCyc, so a group may be only a fragment of its pathway.

1. Acetate kinase, EC 2.7.2.15
   Acetate + ATP <-> Acetyl phosphate + ADP  (cytosol)
   Genes: WP_012430337.1

2. Phosphotransacetylase, EC 2.3.1.8
   Acetyl-CoA + Phosphate <-> Acetyl phosphate + Coenzyme A  (cytosol)
   Genes: WP_012430336.1

3. Acetyl-CoA synthetase, EC 6.2.1.1
   Acetate + ATP + Coenzyme A -> Acetyl-CoA + AMP + Diphosphate  (cytosol)
   Genes: WP_004634351.1 or WP_012430604.1 or WP_012435055.1

4. Acetaldehyde dehydrogenase (acetylating), EC 1.2.1.10
   Acetaldehyde + Coenzyme A + Nicotinamide adenine dinucleotide <-> Acetyl-CoA + H+ + Nicotinamide adenine dinucleotide - reduced  (cytosol)
   Genes: WP_012430578.1

5. Succinyl-CoA:acetate CoA transferase, EC 2.8.3.18
   Acetate + Succinyl-CoA <-> Acetyl-CoA + Succinate  (cytosol)
   Genes: WP_012435492.1

6. Aldose reductase (acetol)
   Acetol + H+ + Nicotinamide adenine dinucleotide phosphate - reduced -> (S)-Propane-1,2-diol + Nicotinamide adenine dinucleotide phosphate  (cytosol)

7. D-Lactaldehyde NAD+ oxidoreductase (glutathione-formylating)
   Reduced glutathione + D-Lactaldehyde + Nicotinamide adenine dinucleotide <-> H+ + (R)-S-Lactoylglutathione + Nicotinamide adenine dinucleotide - reduced  (cytosol)
   Genes: D7S52_RS21735

8. D-lactate dehydrogenase, EC 1.1.1.28
   D-Lactate + Nicotinamide adenine dinucleotide <-> H+ + Nicotinamide adenine dinucleotide - reduced + Pyruvate  (cytosol)
   Genes: WP_012436653.1

9. Pyruvate flavodoxin oxidoreductase, EC 1.2.7.-, 1.2.7.1
   Coenzyme A + H+ + Pyruvate + Flavodoxin (oxidized) - obsolete -> Acetyl-CoA + CO2 + Flavodoxin (reduced) - obsolete  (cytosol)
   Genes: (WP_004626904.1 and WP_004627334.1) or (WP_004627334.1 and WP_004634173.1)

10. Oxaloacetate decarboxylase, EC 4.1.1.3
   H+ + Oxaloacetate -> CO2 + Pyruvate  (cytosol)
   Genes: WP_004627491.1

11. Alcohol dehydrogenase  reverse rxn  acetaldehyde   ethanol, EC 1.1.1.71
   Acetaldehyde + H+ + Nicotinamide adenine dinucleotide - reduced -> Ethanol + Nicotinamide adenine dinucleotide  (cytosol)
   Genes: WP_004636658.1 or WP_012430425.1 or gbd

12. Alcohol dehydrogenase (ethanol), EC 1.1.1.71
   Ethanol + Nicotinamide adenine dinucleotide <-> Acetaldehyde + H+ + Nicotinamide adenine dinucleotide - reduced  (cytosol)
   Genes: WP_004636658.1 or D7S52_RS21735 or WP_012430339.1 or WP_012430425.1 or gbd

Genes: WP_012430578.1, WP_012430337.1, WP_004634351.1, WP_012430604.1, WP_012435055.1, WP_004636658.1, WP_012430425.1, gbd, D7S52_RS21735, WP_012430339.1, WP_012436653.1, WP_004627491.1, WP_004626904.1, WP_004627334.1, WP_004634173.1, WP_012430336.1, WP_012435492.1

Subsystem: Pyruvate metabolism